Neisseria meningitidis MC58 (ModelSEED/ProjectNotebooks): Carotenoid biosynthesis
Organism: Neisseria meningitidis MC58
3 reactions and 3 genes.
The model file names no subsystems; reactions are grouped by the subsystem or pathway that their identifiers have in BiGG, VMH, KEGG or MetaCyc, so a group may be only a fragment of its pathway.

1. Geranylgeranyl-diphosphate:geranylgeranyl-diphosphate, EC 2.5.1.32, 2.5.1.99
   2 Geranylgeranyl diphosphate -> Prephytoene diphosphate + PPi  (cytosol)
   Genes: peg_1463 or peg_1129 or peg_1093

2. prephytoene diphosphate:geranylgeranyl-diphosphate, EC 2.5.1.32
   Prephytoene diphosphate -> PPi + 15-cis-Phytoene  (cytosol)
   Genes: peg_1463 or peg_1129 or peg_1093

3. prephytoene diphosphate:geranylgeranyl-diphosphate, EC 2.5.1.32
   Prephytoene diphosphate -> Phytoene + PPi  (cytosol)
   Genes: peg_1463 or peg_1129 or peg_1093